Starch and sucrose metabolism in Lactobacillus ruminis (strain ATCC 27782 / RF3)
Subsystem of Path2Models BMID000000142000, a genome-scale metabolic model of Lactobacillus ruminis (strain ATCC 27782 / RF3). It holds 20 reactions and 22 genes.
The model assigns no subsystems; reactions are grouped by the KEGG pathway of their KEGG reaction, so a group may be only a fragment of its pathway. Arrows are two-way because the pipeline did not curate directions.

- beta-D-fructofuranose 6-phosphate(2-) <=> alpha-D-glucose 6-phosphate(2-) in the intracellular. alpha-D-Glucose 6-phosphate ketol-isomerase (EC 5.3.1.9), encoded by LRC_RS07800 [LRC_14880] or MetaCyc_GJVX_1563_MONOMER. KEGG R02740.
- alpha-D-glucose 6-phosphate(2-) <=> alpha-D-glucose 1-phosphate(2-) in the intracellular. alpha-D-Glucose 1-phosphate 1,6-phosphomutase (EC 5.4.2.10, 5.4.2.2, 5.4.2.5, 5.4.2.6, 5.4.2.8), encoded by LRC_RS03350 [LRC_06250] or MetaCyc_GJVX_658_MONOMER. KEGG R00959.
- H(+) + diphosphate(3-) + UDP-D-glucose(2-) <=> H(+) + UTP (3-) + alpha-D-glucose 1-phosphate(2-) in the intracellular. UTP:alpha-D-glucose-1-phosphate uridylyltransferase (EC 2.7.7.9), encoded by galU [LRC_06790] or MetaCyc_GJVX_713_MONOMER. KEGG R00289.
- H(+) + ATP + alpha-D-glucose 1-phosphate(2-) <=> diphosphate(3-) + ADP-D-glucose in the intracellular. ATP:alpha-D-glucose-1-phosphate adenylyltransferase (EC 2.7.7.27), encoded by glgD [LRC_15280] or MetaCyc_GJVX_1603_MONOMER. KEGG R00948.
- linear maltodextrin + ADP <=> ADP-D-glucose + linear maltodextrin in the intracellular. ADP-glucose:1,4-alpha-D-glucan 4-alpha-D-glucosyltransferase (EC 2.4.1.21), encoded by glgA [LRC_15270]. KEGG R02421, R06049.
- linear maltodextrin <=> starch in the intracellular. 1,4-alpha-D-Glucan:1,4-alpha-D-glucan 6-alpha-D-(1,4-alpha-D-glucano)-transferase (EC 2.4.1.18), encoded by glgB [LRC_15300]. KEGG R02110, R06186.
- maltose <=> D-glucopyranose + linear maltodextrin in the intracellular. 1,4-alpha-D-Glucan:1,4-alpha-D-glucan 4-alpha-D-glycosyltransferase (EC 2.4.1.25), encoded by LRC_RS09630 [LRC_18760]. KEGG R05196, R06069.
- maltose + phosphate <=> D-glucopyranose + beta-D-glucose 1-phosphate(2-) in the intracellular. Maltose:phosphate 1-beta-D-glucosyltransferase (EC 2.4.1.8), encoded by LRC_RS09835 [LRC_19140]. KEGG R01555, R06040.
- beta-D-glucose 1-phosphate(2-) <=> beta-D-glucose 6-phosphate(2-) in the intracellular. beta-D-Glucose 1-phosphate 1,6-phosphomutase (EC 5.4.2.6), encoded by pgmB [LRC_19130] or MetaCyc_GJVX_1985_MONOMER. KEGG R02728.
- H(+) + alpha-D-glucose 6-phosphate(2-) + ADP <=> ATP + alpha-D-glucose in the intracellular. ATP:alpha-D-glucose 6-phosphotransferase (EC 2.7.1.1, 2.7.1.2), encoded by LRC_RS06445 [LRC_12350]. KEGG R01786.
- sucrose + H2O <=> beta-D-fructofuranose + alpha-D-glucose in the intracellular. sucrose alpha-glucohydrolase (EC 3.2.1.20, 3.2.1.21, 3.2.1.22, 3.2.1.26, 3.2.1.48), encoded by LRC_RS09630 [LRC_18760] or LRC_RS09645 [LRC_18790]. KEGG R00802, R06088.
- maltose + H2O <=> 2 alpha-D-glucose in the intracellular. maltose glucohydrolase (EC 3.2.1.20), encoded by LRC_RS09630 [LRC_18760]. KEGG R00028, R06084.
- H2O + alpha-D-glucose 6-phosphate(2-) <=> phosphate + alpha-D-glucose in the intracellular. alpha-D-Glucose 6-phosphate phosphohydrolase (EC 3.1.3.9), encoded by LRC_RS06445 [LRC_12350]. KEGG R01788.
- H(+) + ADP + beta-D-fructofuranose 6-phosphate(2-) <=> beta-D-fructofuranose + ATP in the intracellular. ATP:D-fructose 6-phosphotransferase (EC 2.7.1.1, 2.7.1.4), encoded by LRC_RS00895 [LRC_01710] or MetaCyc_GJVX_173_MONOMER. KEGG R00760, R00867.
- H2O + Sucrose 6-phosphate <=> beta-D-fructofuranose + alpha-D-glucose 6-phosphate(2-) in the intracellular. Sucrose 6-phosphate fructohydrolase (EC 3.2.1.26, 3.2.1.-), encoded by LRC_RS09645 [LRC_18790]. KEGG R03921.
- H2O + UDP-D-glucose(2-) + 2 NAD(+) <=> 3 H(+) + 2 NADH(2-) + UDP-alpha-D-glucuronate(3-) in the intracellular. UDP-glucose:NAD+ 6-oxidoreductase (EC 1.1.1.22), encoded by LRC_RS00570 [LRC_01090]. KEGG R00286.
- 2 H(+) + Sucrose 6-phosphate + Protein histidine <=> sucrose + Protein N(pi)-phospho-L-histidine in the intracellular. protein-Npi-phospho-L-histidine:sugar phosphotransferase (EC 2.7.1.69), encoded by LRC_RS09640 [LRC_18780]. KEGG R00811.
- 2 H(+) + alpha,alpha-trehalose 6-phosphate(2-) + Protein histidine <=> alpha,alpha-trehalose + Protein N(pi)-phospho-L-histidine in the intracellular. R02780 (EC 2.7.1.69), encoded by LRC_RS09660 [LRC_18820]. KEGG R02780, R06229.
- 2 H(+) + maltose 6'-phosphate(2-) + Protein histidine <=> maltose + Protein N(pi)-phospho-L-histidine in the intracellular. Protein-N(pai)-phosphohistidine:sugar N(pai)-phosphotransferase (EC 2.7.1.69), encoded by LRC_RS09660 [LRC_18820]. KEGG R04111, R06236.
- sucrose + phosphate <=> sucrose 6(F)-phosphate(2-) + H2O in the intracellular. sucrose-6F-phosphate phosphohydrolase (EC 3.1.3.24), encoded by MetaCyc_GJVX_1948_MONOMER. KEGG R00805, R06211.